KBase model GCF_001484935.1: Glycerolipid metabolism
Organism: Acinetobacter johnsonii XBB1
3 reactions and 11 genes.
The model file names no subsystems; reactions are grouped by the subsystem or pathway that their identifiers have in BiGG, VMH, KEGG or MetaCyc, so a group may be only a fragment of its pathway.

reaction | equation | compartment | EC | gene rule | PMID
rxn00615_c0: ATP:glycerol 3-phosphotransferase | ATP + Glycerol ⇌ ADP + H+ + Glycerol-3-phosphate | cytosol | 2.7.1.30 | RZ95_RS13215 | -
rxn00763_c0: Glycerol:NAD+ oxidoreductase | NAD + Glycerol ⇌ NADH + H+ + D-Glyceraldehyde | cytosol | 1.1.1.-, 1.1.1.1, 1.1.1.21 | RZ95_RS00275 and RZ95_RS07395 and RZ95_RS04025 and RZ95_RS07780 | -
rxn01286_c0: D-Glyceraldehyde:NAD+ oxidoreductase | H2O + NAD + D-Glyceraldehyde → NADH + 2 H+ + Glycerate | cytosol | 1.2.1.3 | RZ95_RS07380 and RZ95_RS19765 and RZ95_RS19740 and RZ95_RS04235 and RZ95_RS12530 and RZ95_RS18890 | -